One subsystem of Pseudomonas putida KT2440 (brsynth/rptools), a genome-scale metabolic model of Pseudomonas putida KT2440: 3 reactions and 3 genes.

1. R923AD9F1, EC 2.7.1.30
   ATP + glycerol => H(+) + sn-glycerol 3-phosphate + ADP  (cytoplasm)
   Genes: GLPK_PSEPK

2. R42D0EFCB, EC 1.1.1.94
   H(+) + NADPH + dihydroxyacetone phosphate <=> NADP(+) + sn-glycerol 3-phosphate  (cytoplasm)
   Genes: GPDA_PSEPK

3. RAD72B8F3, EC 1.1.5.3, 1.1.99.5
   H(+) + FAD + sn-glycerol 3-phosphate => FADH2 + dihydroxyacetone phosphate  (cytoplasm)
   Genes: Q88NY0_PSEPK

Subsystem: seed:Glycerol and Glycerol-3-phosphate Uptake and Utilization/Glycerophosphoethanolamine to GlyceroneP and Ethanolamine